SRR9205933.asm1 (Gibbons-Lab/2021_microbiome_course_data): Reactions with no subsystem
Organism: an organism or community that the file does not name
44 reactions and 31 genes.

1. Aryl alcohol dehydrogenase (AALDH)
   Nicotinamide adenine dinucleotide - reduced + Phenylacetaldehyde <-> Nicotinamide adenine dinucleotide + Phenylethyl alcohol  (cytosol)
   Genes: k141_13_18

2. Phosphoadenylyl selenate reductase  thioredoxin (ADSELR)
   3'-Phosphoadenylylselenate + Reduced thioredoxin -> 2 H+ + Adenosine 3',5'-bisphosphate + Selenite + Oxidized thioredoxin  (cytosol)
   Genes: k141_23_51 or k141_60_70

3. Phosphomethylpyrimidine synthase (AHMMPS2)
   5-amino-1-(5-phospho-D-ribosyl)imidazole + S-Adenosyl-L-methionine -> 4-Amino-2-methyl-5-phosphomethylpyrimidine + Carbon monoxide + 5'-Deoxyadenosine + Formate + H+ + L-Methionine  (cytosol)
   Genes: k141_72_100

4. 4-amino-5-hydroxymethyl-2-methylpyrimidine 5-phosphotransferase (ATP) (AHMMPDPT)
   4-Amino-2-methyl-5-phosphomethylpyrimidine + ATP -> 2-Methyl-4-amino-5-hydroxymethylpyrimidine diphosphate + ADP + H+  (cytosol)

5. Biomass reaction (Growth)
   0.000223 10-Formyltetrahydrofolate + 0.513689 L-Alanine + 0.000223 S-Adenosyl-L-methionine + 0.295792 L-Arginine + 0.241055 L-Asparagine + 0.241055 L-Aspartate + 54.1248 ATP + 0.005205 Calcium + 0.005205 Chloride + 0.000576 Coenzyme A + 0.0001 Co2+ + 0.133508 CTP + 0.000709 Copper + 0.09158 L-Cysteine + 0.026166 DATP + 0.027017 DCTP + 0.027017 DGTP + 0.026166 DTTP + 0.000223 Flavin adenine dinucleotide oxidized + 0.006715 Fe2+ + 0.007808 Iron (Fe3+) + 0.26316 L-Glutamine + 0.26316 L-Glutamate + 0.612638 Glycine + 0.215096 GTP + 48.6015 H2O + 0.094738 L-Histidine + 0.290529 L-Isoleucine + 0.195193 Potassium + 0.450531 L-Leucine + 0.343161 L-Lysine + 0.153686 L-Methionine + 0.008675 Magnesium + 0.000223 5,10-Methylenetetrahydrofolate + 0.000691 Manganese + 0.0001 Menaquinol 8 + 0.001831 Nicotinamide adenine dinucleotide + 0.000447 Nicotinamide adenine dinucleotide phosphate + 0.185265 L-Phenylalanine + 0.221055 L-Proline + 0.000223 Pyridoxal 5'-phosphate + 0.000223 Riboflavin C17H20N4O6 + 0.215792 L-Serine + 0.004338 Sulfate + 0.000223 5,6,7,8-Tetrahydrofolate + 0.000223 Thiamine diphosphate + 0.253687 L-Threonine + 0.056843 L-Tryptophan + 0.137896 L-Tyrosine + 0.1 Undecaprenyl-diphospho-N-acetylmuramoyl-(N-acetylglucosamine)-L-ala-D-glu-meso-2,6-diaminopimeloyl-D-ala-D-ala + 0.144104 UTP + 0.423162 L-Valine + 0.000341 Zinc -> 53.95 ADP + 53.95 H+ + 53.9457 Phosphate + 0.773903 Diphosphate  (cytosol)

6. Anthranilate synthase (NH3) (ANSN)
   Chorismate + Ammonia -> Anthranilate + H2O + Pyruvate  (cytosol)
   Genes: k141_31_17 and k141_31_18

7. Pyruvate acetaldehydetransferase (decarboxylating) (ACLSa_1)
   2 H+ + Pyruvate + Thiamine diphosphate -> 2-(alpha-Hydroxyethyl)thiamine diphosphate + CO2  (cytosol)
   Genes: k141_69_58

8. 2-aceto-2-hydroxybutanoate synthase (ACHBS2)
   2-(alpha-Hydroxyethyl)thiamine diphosphate + 2-Oxobutanoate -> (S)-2-Aceto-2-hydroxybutanoate + H+ + Thiamine diphosphate  (cytosol)
   Genes: k141_69_58

9. PDC
   2-(alpha-Hydroxyethyl)thiamine diphosphate <-> Acetaldehyde + Thiamine diphosphate  (cytosol)

10. Acetolactate synthase (ACLSb_1)
   2-(alpha-Hydroxyethyl)thiamine diphosphate + Pyruvate -> (S)-2-Acetolactate + H+ + Thiamine diphosphate  (cytosol)
   Genes: k141_69_58

11. L-alanine dehydrogenase (ALAD_L2)
   2 H+ + Nicotinamide adenine dinucleotide - reduced + Ammonia + Pyruvate -> L-Alanine + H2O + Nicotinamide adenine dinucleotide  (cytosol)
   Genes: k141_26_44

12. L-aspartate oxidase (deaminating; oxaloacetate) (ASPO5_2)
   L-Aspartate + H2O + O2 -> Hydrogen peroxide + H+ + Ammonia + Oxaloacetate  (cytosol)
   Genes: k141_40_34

13. Catalase  periplasm (CATpp)
   2 Hydrogen peroxide -> 2 H2O + O2  (periplasm)
   Genes: k141_46_71

14. CTP synthase (NH3) (CTPS1_2)
   ATP + Ammonia + UTP -> ADP + CTP + H+ + Phosphate  (cytosol)
   Genes: k141_65_46

15. FGFT
   N2-Formyl-N1-(5-phospho-D-ribosyl)glycinamide + 2 H+ + 5,6,7,8-Tetrahydrofolate -> N1-(5-Phospho-D-ribosyl)glycinamide + H2O + 5,10-Methenyltetrahydrofolate  (cytosol)
   Genes: k141_71_130 or k141_8_17

16. Flavodoxin reductase (NADPH) (FLDR), EC 1.19.1.1
   Flavodoxin (oxidized) - obsolete + H+ + Nicotinamide adenine dinucleotide phosphate - reduced -> Flavodoxin (reduced) - obsolete + Nicotinamide adenine dinucleotide phosphate  (cytosol)
   Genes: k141_33_101

17. Aldose 1 epimerase (GALM)
   D-Galactose <-> Alpha D galactose  (cytosol)
   Genes: k141_60_3

18. Galactokinase (GALK2)
   Alpha D galactose + ATP -> ADP + Alpha-D-Galactose 1-phosphate + H+  (cytosol)
   Genes: k141_60_5

19. Glutamine synthetase (GLNS_1)
   ATP + L-Glutamate + Ammonia -> ADP + L-Glutamine + Phosphate  (cytosol)
   Genes: k141_12_156 or k141_13_175

20. Glutamyl tRNA synthetase (GLUTRS_2)
   ATP + L-Glutamate + TRNA (Glu) -> AMP + L-Glutamyl-tRNA(Glu) + Diphosphate  (cytosol)
   Genes: k141_73_177

21. Histidinol dehydrogenase (HISTDa_1)
   L-Histidinol + Nicotinamide adenine dinucleotide -> 2 H+ + L-Histidinal + Nicotinamide adenine dinucleotide - reduced  (cytosol)
   Genes: k141_60_78

22. Histidinal dehydrogenase (HISTDb_1)
   H2O + L-Histidinal + Nicotinamide adenine dinucleotide -> H+ + L-Histidine + Nicotinamide adenine dinucleotide - reduced  (cytosol)
   Genes: k141_60_78

23. Hydroxymethylbilane synthase (HMBS_1)
   H2O + 4 Porphobilinogen -> 4 H+ + Hydroxymethylbilane + 4 Ammonia  (cytosol)

24. 2C-methyl-D-erythritol 2,4 cyclodiphosphate dehydratase (FRDX) (MECDPDH3_syn)
   2-C-methyl-D-erythritol 2,4-cyclodiphosphate + 2 Reduced ferredoxin + H+ -> 2 Oxidized ferredoxin + 1-hydroxy-2-methyl-2-(E)-butenyl 4-diphosphate + H2O  (cytosol)
   Genes: k141_48_92

25. NADH peroxidase (NADHPO), EC 1.11.1.1
   Hydrogen peroxide + H+ + Nicotinamide adenine dinucleotide - reduced -> 2 H2O + Nicotinamide adenine dinucleotide  (cytosol)
   Genes: k141_30_65 or (k141_48_111 and k141_48_112)

26. NADH oxidase (NOX), EC 1.6.3.1, 1.6.3.3
   H+ + Nicotinamide adenine dinucleotide - reduced + O2 -> Hydrogen peroxide + Nicotinamide adenine dinucleotide  (cytosol)
   Genes: k141_30_65

27. Naphthoate synthase a (NPHSa)
   H+ + O-Succinylbenzoyl-CoA -> 1,4-Dihydroxy-2-naphthoyl-CoA + H2O  (cytosol)
   Genes: k141_49_9

28. Naphthoate synthase b (NPHSb)
   1,4-Dihydroxy-2-naphthoyl-CoA + H2O -> Coenzyme A + 1,4-Dihydroxy-2-naphthoate + H+  (cytosol)

29. Pyrodoxine-5-phosphate synthase a (PDX5PSa)
   Nicotinamide adenine dinucleotide + O-Phospho-4-hydroxy-L-threonine -> 2-Amino-3-oxo-4-phosphonooxybutyrate + H+ + Nicotinamide adenine dinucleotide - reduced  (cytosol)
   Genes: k141_13_250

30. Pyrodoxine-5-phosphate synthase b (PDX5PSb)
   2-Amino-3-oxo-4-phosphonooxybutyrate + H+ -> 3-Amino-2-oxopropyl phosphate + CO2  (cytosol)

31. Pyrodoxine-5-phosphate synthase c (PDX5PSc)
   3-Amino-2-oxopropyl phosphate + 1-deoxy-D-xylulose 5-phosphate <-> 2 H2O + H+ + Pyridoxine 5'-phosphate + Phosphate  (cytosol)
   Genes: k141_74_2

32. Tryptophan synthase (TRPS3_1)
   C'-(3-Indolyl)-glycerol 3-phosphate -> Glyceraldehyde 3-phosphate + Indole  (cytosol)
   Genes: k141_31_16 and k141_31_22

33. Tryptophan synthase (TRPS2_1)
   Indole + L-Serine <-> H2O + L-Tryptophan  (cytosol)
   Genes: k141_31_16 and k141_31_22

34. Aromatic amino acid aminotransferase phenylalanine (araphe3)
   Indolepyruvate + L-Phenylalanine <-> Phenylpyruvate + L-Tryptophan  (cytosol)
   Genes: k141_30_48

35. Aromatic amino acid aminotransferase phenylalanine (araphe1)
   4-Methyl-2-oxopentanoate + L-Phenylalanine <-> L-Leucine + Phenylpyruvate  (cytosol)
   Genes: k141_30_48

36. Aromatic amino acid aminotransferase tryptophan (aratry1)
   4-Methyl-2-oxopentanoate + L-Tryptophan <-> Indolepyruvate + L-Leucine  (cytosol)
   Genes: k141_30_48

37. Aromatic amino acid aminotransferase tryptophan (aratry2)
   (S)-3-Methyl-2-oxopentanoate + L-Tryptophan <-> L-Isoleucine + Indolepyruvate  (cytosol)
   Genes: k141_30_48

38. Aromatic amino acid aminotransferase phenylalanine (araphe2)
   (S)-3-Methyl-2-oxopentanoate + L-Phenylalanine <-> L-Isoleucine + Phenylpyruvate  (cytosol)
   Genes: k141_30_48

39. Aromatic amino acid aminotransferase tyrosine (aratyr2)
   (S)-3-Methyl-2-oxopentanoate + L-Tyrosine <-> 3-(4-Hydroxyphenyl)pyruvate + L-Isoleucine  (cytosol)
   Genes: k141_30_48

40. Aromatic amino acid aminotransferase tyrosine (aratyr1)
   4-Methyl-2-oxopentanoate + L-Tyrosine <-> 3-(4-Hydroxyphenyl)pyruvate + L-Leucine  (cytosol)
   Genes: k141_30_48

41. Aromatic amino acid aminotransferase tyrosine (aratyr3)
   Phenylpyruvate + L-Tyrosine <-> 3-(4-Hydroxyphenyl)pyruvate + L-Phenylalanine  (cytosol)
   Genes: k141_30_48

42. Aromatic amino acid aminotransferase tyrosine (aratyr4)
   Indolepyruvate + L-Tyrosine <-> 3-(4-Hydroxyphenyl)pyruvate + L-Tryptophan  (cytosol)
   Genes: k141_30_48

43. Glycine oxidoreductase (NADH) (GOR1)
   Glyoxylate + 2 H+ + Nicotinamide adenine dinucleotide - reduced + Ammonia -> Glycine + H2O + Nicotinamide adenine dinucleotide  (cytosol)
   Genes: k141_26_44

44. Glycine oxidase (GOX)
   Glycine + H2O + O2 -> Glyoxylate + Hydrogen peroxide + H+ + Ammonia  (cytosol)
   Genes: k141_72_99

Genes: k141_13_18, k141_69_58, k141_23_51, k141_60_70, k141_72_100, k141_26_44, k141_31_17, k141_31_18, k141_40_34, k141_46_71, k141_65_46, k141_71_130, k141_8_17, k141_33_101, k141_60_5, k141_60_3, k141_12_156, k141_13_175, k141_73_177, k141_72_99, k141_60_78, k141_48_92, k141_30_65, k141_48_111, k141_48_112, k141_49_9, k141_13_250, k141_74_2, k141_31_16, k141_31_22, k141_30_48